One subsystem of 2702.335 (emmamglass/Gardnerella_Pangenome), a genome-scale metabolic model of Gardnerella vaginalis: 11 reactions and 12 genes.
The model file names no subsystems; reactions are grouped by the subsystem or pathway that their identifiers have in BiGG, VMH, KEGG or MetaCyc, so a group may be only a fragment of its pathway.
Identifiers like kal:KALB_1452 are KEGG genes, often of other species, which seem to stand in for this genome's matching genes.

reaction | equation | compartment | EC | gene rule | PMID
Anaerobic Cobalt Chelatase | Co2+ + Sirohydrochlorin <=> Cobalt-precorrin 2 + 2 H+ | cytosol | 4.99.1.3 | kal:KALB_1452 | -
Coproporphyrinogen-Iii:S-Adenosyl-L-Methionine Oxidoreductase(Decarboxylating) | 2 S-Adenosyl-L-methionine + CoproporphyrinogenIII <=> 2 L-Methionine + ProtoporphyrinogenIX + 2 5'-Deoxyadenosine + 2 CO2 | cytosol | 1.3.98.3, 1.3.99.22 | dfo:Dform_00671 | -
S-Adenosyl-L-Methionine:Cobalt-Precorrin-5B (C1)-Methyltransferase | Cobalt-precorrin 5B + S-Adenosyl-L-methionine <=> S-Adenosyl-homocysteine + Cobalt-precorrin 6 + H+ | cytosol | 2.1.1.195 | fpra:CG447_11805 or pth:PTH_0951 | -
Magnesium-protoporphyrin IX chelatase | Mg + Protoporphyrin + H2O + ATP <=> Mg-protoporphyrin IX + ADP + Phosphate + 3 H+ | cytosol | 6.6.1.1 | mka:MK0192 or ssan:NX02_18490 | -
adenosylcobyric acid synthase (glutamine-hydrolysing) | Adenosyl cobyrinate diamide + 4 H2O + 4 ATP + 4 L-Glutamine <=> Adenosylcobyric acid + 4 ADP + 4 Phosphate + 4 L-Glutamate + 4 H+ | cytosol | 6.3.5.10 | dho:Dia5BBH33_09520 | -
Glutamate--Trna Ligase | tRNA-Glu + ATP + L-Glutamate <=> L-Glutamyl-tRNA-Glu + PPi + AMP + H+ | cytosol | 6.1.1.17, 6.1.1.24 | gva:HMPREF0424_0201 or bast:BAST_1520 | -
(S)-4-Amino-5-oxopentanoate 4,5-aminomutase | L-Glutamate1-semialdehyde <=> 5-Aminolevulinate | cytosol | 5.4.3.8 | ckp:ckrop_1905 | -
rxn11665 | Mg-Protoporphyrin IX 13-monomethyl ester + H2O + A <=> 13(1)-Hydroxy-Mg-protoporphyrin IX 13-monomethyl ester + AH2 | cytosol | - | cyj:Cyan7822_3999 | -
rxn11666 | 13(1)-Hydroxy-Mg-protoporphyrin IX 13-monomethyl ester + A <=> 13(1)-Oxo-Mg-protoporphyrin IX 13-monomethyl ester + AH2 | cytosol | - | cyj:Cyan7822_3999 | -
rxn11667 | 13(1)-Oxo-Mg-protoporphyrin IX 13-monomethyl ester + A <=> Divinylprotochlorophyllide + AH2 | cytosol | - | cyj:Cyan7822_3999 | -
alpha-ribazole 5-phosphate phosphatase | alpha-Ribazole 5'-phosphate + H2O => alpha-Ribazole + Phosphate | cytosol | 3.1.3.73 | cjk:jk0669 | -

Genes: kal:KALB_1452, dfo:Dform_00671, gva:HMPREF0424_0201, bast:BAST_1520, fpra:CG447_11805, pth:PTH_0951, mka:MK0192, ssan:NX02_18490, dho:Dia5BBH33_09520, ckp:ckrop_1905, cyj:Cyan7822_3999, cjk:jk0669

Subsystem: Porphyrin and chlorophyll metabolism